One subsystem of GCA_023347275.1 (dienerlab/2026_strain_course), a genome-scale metabolic model of an organism or community that the file does not name: 5 reactions and 4 genes.

1. ATP:AMP phosphotransferase, EC 2.7.4.3
   H+ + ATP + AMP ⇌ 2 ADP  (cytosol)
   Genes: CP094468_1_2225

2. IMP:L-aspartate ligase (GDP-forming), EC 6.3.4.4
   GTP + L-Aspartate + IMP → Phosphate + 2 H+ + GDP + Adenylosuccinate  (cytosol)
   Genes: CP094468_1_2016 or CP094468_1_341

3. N6-(1,2-dicarboxyethyl)AMP AMP-lyase (fumarate-forming), EC 4.3.2.2
   Adenylosuccinate ⇌ AMP + Fumarate  (cytosol)
   Genes: CP094468_1_834

4. 1-(5'-Phosphoribosyl)-5-amino-4-(N-succinocarboxamide)-imidazole AMP-lyase, EC 4.3.2.2
   SAICAR ⇌ H+ + Fumarate + AICAR  (cytosol)
   Genes: CP094468_1_834

5. ATP:dAMP phosphotransferase, EC 2.7.4.3
   H+ + ATP + dAMP ⇌ ADP + dADP  (cytosol)
   Genes: CP094468_1_2225

Genes: CP094468_1_2225, CP094468_1_834, CP094468_1_2016, CP094468_1_341

Subsystem: adenosine ribonucleotides de novo biosynthesis